Model Exported from COBRA Toolbox (hongzhonglu/yeast_GEM_multi_omics_analysis): Valine, leucine and isoleucine metabolism
Organism: Saccharomyces cerevisiae S288C
20 reactions and 12 genes.

1. 2-aceto-2-hydroxybutanoate synthase
   2-oxobutanoate + H+ + pyruvate → (S)-2-acetyl-2-hydroxybutanoate + CO2  (cytoplasm)
   Genes: (ILV6 [YCL009C] and ILV2 [YMR108W]) or ILV2 [YMR108W]

2. ketol-acid reductoisomerase (2-aceto-2-hydroxybutanoate)
   (S)-2-acetyl-2-hydroxybutanoate + H+ + NADPH → (2R,3R)-2,3-dihydroxy-3-methylpentanoate + NADP(+)  (cytoplasm)
   Genes: ILV5 [YLR355C]

3. dihydroxy-acid dehydratase (2,3-dihydroxy-3-methylpentanoate)
   (2R,3R)-2,3-dihydroxy-3-methylpentanoate → (S)-3-methyl-2-oxopentanoate + H2O  (cytoplasm)
   Genes: ILV3 [YJR016C]

4. 2-isopropylmalate synthase
   3-methyl-2-oxobutanoate + acetyl-CoA + H2O → 2-isopropylmalate + CoA + H+  (cytoplasm)
   Genes: LEU4 [YNL104C] or LEU9 [YOR108W]

5. 2-isopropylmalate hydratase
   2-isopropylmaleic acid + H2O ⇌ 2-isopropylmalate  (cytoplasm)
   Genes: LEU1 [YGL009C]

6. 2-oxo-4-methyl-3-carboxypentanoate decarboxylation
   (2S)-2-isopropyl-3-oxosuccinate + H+ → 4-methyl-2-oxopentanoate + CO2  (cytoplasm)

7. 3-isopropylmalate dehydratase
   (2R,3S)-3-isopropylmalate ⇌ 2-isopropylmaleic acid + H2O  (cytoplasm)
   Genes: LEU1 [YGL009C]

8. 3-isopropylmalate dehydrogenase
   (2R,3S)-3-isopropylmalate + NAD → (2S)-2-isopropyl-3-oxosuccinate + H+ + NADH  (cytoplasm)
   Genes: LEU2 [YCL018W]

9. 2-oxo-4-methyl-3-carboxypentanoate decarboxylation
   (2S)-2-isopropyl-3-oxosuccinate + H+ → 4-methyl-2-oxopentanoate + CO2  (cytoplasm)

10. leucine transaminase
   2-oxoglutarate + L-leucine ⇌ 4-methyl-2-oxopentanoate + L-glutamate  (cytoplasm)
   Genes: BAT2 [YJR148W]

11. isoleucine transaminase
   2-oxoglutarate + L-isoleucine ⇌ (S)-3-methyl-2-oxopentanoate + L-glutamate  (cytoplasm)
   Genes: BAT2 [YJR148W]

12. acetolactate synthase
   H+ + 2 pyruvate → 2-acetyllactic acid + CO2  (cytoplasm)
   Genes: (ILV6 [YCL009C] and ILV2 [YMR108W]) or ILV2 [YMR108W]

13. acetohydroxy acid isomeroreductase
   2-acetyllactic acid + H+ + NADPH → (R)-2,3-dihydroxy-3-methylbutanoate + NADP(+)  (cytoplasm)
   Genes: ILV5 [YLR355C]

14. dihydroxy-acid dehydratase (2,3-dihydroxy-3-methylbutanoate)
   (R)-2,3-dihydroxy-3-methylbutanoate → 3-methyl-2-oxobutanoate + H2O  (cytoplasm)
   Genes: ILV3 [YJR016C]

15. 2-isopropylmalate synthase
   3-methyl-2-oxobutanoate + acetyl-CoA + H2O → 2-isopropylmalate + CoA + H+  (cytoplasm)
   Genes: LEU4 [YNL104C]

16. valine transaminase, mitochondiral
   2-oxoglutarate + L-valine ⇌ 3-methyl-2-oxobutanoate + L-glutamate  (cytoplasm)
   Genes: BAT1 [YHR208W]

17. 3-Hydroxy-2-methylpropanoyl-CoA hydrolase
   H2O + 3-hydroxy-2-methylpropanoyl-CoA → CoA + H+ + 3-hydroxy-2-methylpropanoate  (cytoplasm)
   Genes: EHD3 [YDR036C]
   Note: added after new annotation (PR #142) | rxnDirection curated (PR #227)

18. (S)-Methylmalonate semialdehyde:NAD+ oxidoreductase
   H2O + NAD + (S)-Methylmalonate semialdehyde ⇌ 2 H+ + NADH + Methylmalonate  (cytoplasm)
   Genes: HFD1 [YMR110C]
   Note: added after new annotation (PR #142)

19. (2R,3S)-3-methylmalate:NAD+ oxidoreductase
   NAD + (2R,3S)-3-methylmalate → 2-oxobutanoate + CO2 + NADH  (cytoplasm)
   Note: metabolites observed in metabolomics data (PR #156)

20. (S)-3-hydroxyisobutyryl-CoA hydrolase
   H2O + 3-hydroxyisobutyryl-CoA ⇌ CoA + H+ + 3-hydroxyisobutyrate  (cytoplasm)
   Genes: EHD3 [YDR036C]
   Note: New rxns from databases curation (PR #304)

Genes: ILV6, ILV2, LEU1, LEU4, LEU9, LEU2, ILV5, ILV3, BAT2, BAT1, EHD3, HFD1